Path2Models BMID000000141573: Phenylalanine, tyrosine and tryptophan biosynthesis
Organism: Burkholderia mallei (strain ATCC 23344)
30 reactions and 26 genes.
The model assigns no subsystems; reactions are grouped by the KEGG pathway of their KEGG reaction, so a group may be only a fragment of its pathway. Arrows are two-way because the pipeline did not curate directions.

reaction | equation | compartment | EC | gene rule | PMID
L-serine hydro-lyase [adding 1-C-(indol-3-yl)glycerol 3-phosphate; L-tryptophan and glyceraldehyde-3-phosphate-forming] | H2O + D-glyceraldehyde 3-phosphate + L-tryptophan zwitterion <=> L-serine + (1S,2R)-1-C-(indol-3-yl)glycerol 3-phosphate(2-) | intracellular | 4.2.1.20 | BMAA1719 or BMAA1721 | -
(1S,2R)-1-C-(indol-3-yl)glycerol 3-phosphate D-glyceraldehyde-3-phosphate-lyase | indole + D-glyceraldehyde 3-phosphate <=> (1S,2R)-1-C-(indol-3-yl)glycerol 3-phosphate(2-) | intracellular | 4.1.2.8, 4.2.1.20 | BMAA1719 | -
1-(2-Carboxyphenylamino)-1-deoxy-D-ribulose-5-phosphate carboxy-lyase(cyclizing) | H(+) + 1-(2-carboxylatophenylamino)-1-deoxy-D-ribulose 5-phosphate(3-) <=> CO(2) + H2O + (1S,2R)-1-C-(indol-3-yl)glycerol 3-phosphate(2-) | intracellular | 4.1.1.48 | BMAA0530 | -
prephenate hydro-lyase (decarboxylating; phenylpyruvate-forming) | H(+) + prephenate <=> CO(2) + H2O + keto-phenylpyruvate | intracellular | 1.3.1.12, 4.2.1.51, 4.2.1.91 | BMA2961 or BMA0432 | -
L-arogenate hydro-lyase (decarboxylating; L-phenylalanine-forming) | H(+) + L-arogenate(1-) <=> CO(2) + H2O + L-phenylalanine | intracellular | 4.2.1.51, 4.2.1.91 | BMA2961 or BMA0432 | -
L-Phenylalanine:2-oxoglutarate aminotransferase | 2-oxoglutarate + L-phenylalanine <=> keto-phenylpyruvate + L-glutamate | intracellular | 2.6.1.1, 2.6.1.24, 2.6.1.42, 2.6.1.5, 2.6.1.57, 2.6.1.58, 2.6.1.60, 2.6.1.7, 2.6.1.9 | BMAA0667 or BMAA0879 or BMA2713 or BMA3123 | -
L-tyrosine:2-oxoglutarate aminotransferase | 2-oxoglutarate + L-tyrosine zwitterion <=> 3-(4-hydroxyphenyl)pyruvate + L-glutamate | intracellular | 2.6.1.1, 2.6.1.5, 2.6.1.57, 2.6.1.9 | BMA2713 or BMA3123 or BMAA0667 or BMAA0879 | -
L-Tyrosine:oxygen oxidoreductase (deaminating) | H(+) + H2O + dioxygen + L-tyrosine zwitterion <=> H(+) + NH4(+) + 3-(4-hydroxyphenyl)pyruvate + hydrogen peroxide | intracellular | 1.4.3.2 | BMA2713 or BMA3123 or BMAA0667 or BMAA0879 | -
L-tyrosine:pyruvate aminotransferase | pyruvate + L-tyrosine zwitterion <=> 3-(4-hydroxyphenyl)pyruvate + L-alanine zwitterion | intracellular | 2.6.1.58 | BMA2713 or BMA3123 or BMAA0667 or BMAA0879 | -
L-phenylalanine:pyruvate aminotransferase | pyruvate + L-phenylalanine <=> keto-phenylpyruvate + L-alanine zwitterion | intracellular | 2.6.1.58 | BMA2713 or BMA3123 or BMAA0667 or BMAA0879 | -
L-phenylalanine:NAD+ oxidoreductase (deaminating) | H2O + NAD(+) + L-phenylalanine <=> H(+) + NADH(2-) + NH4(+) + keto-phenylpyruvate | intracellular | 1.4.1.20, 1.4.1.9 | BMA2713 or BMA3123 or BMAA0667 or BMAA0879 | -
shikimate:NAD+ 3-oxidoreductase | H(+) + NADH(2-) + 3-Dehydroshikimate <=> shikimate + NAD(+) | intracellular | 1.1.1.-, 1.1.1.25, 1.1.1.282 | BMA2494 or BMAA0850 | -
ATP:shikimate 3-phosphotransferase | H(+) + 3-phosphoshikimate + ADP <=> ATP + shikimate | intracellular | 2.7.1.71 | BMA2747 | -
Shikimate:NADP+ 3-oxidoreductase | H(+) + NADPH + 3-Dehydroshikimate <=> NADP(+) + shikimate | intracellular | 1.1.1.25, 1.1.1.282 | BMA2494 or BMAA0850 | -
Shikimate:pyrroloquinoline-quinone 3-oxidoreductase | 3-Dehydroshikimate + pyrroloquinoline quinol(3-) <=> pyrroloquinoline quinone + shikimate | intracellular | 1.1.5.8, 1.1.99.25 | BMA2494 or BMAA0850 | -
chorismate pyruvate-lyase (amino-accepting; anthranilate-forming) | H(+) + anthranilate + H2O + pyruvate <=> NH4(+) + chorismate(2-) | intracellular | 4.1.3.27 | BMAA0532 or BMAA0533 | -
5-O-(1-Carboxyvinyl)-3-phosphoshikimate phosphate-lyase (chorismate-forming) | chorismate(2-) + phosphate <=> 5-O-(1-carboxylatovinyl)-3-phosphonatoshikimate | intracellular | 4.2.3.5 | BMA0946 | -
Phosphoenolpyruvate:3-phosphoshikimate 5-O-(1-carboxyvinyl)-transferase | 3-phosphoshikimate + phosphoenolpyruvate <=> 5-O-(1-carboxylatovinyl)-3-phosphonatoshikimate + phosphate | intracellular | 2.5.1.19 | BMA0235 or BMA0430 | -
Chorismate pyruvate-lyase (amino-accepting) | H(+) + anthranilate + pyruvate + L-glutamate <=> chorismate(2-) + L-glutamine zwitterion | intracellular | 4.1.3.27 | BMAA0532 or BMAA0533 | -
Chorismate pyruvatemutase | chorismate(2-) <=> prephenate | intracellular | 5.4.99.5 | BMA0432 or BMA0480 | -
L-arogenate:2-oxoglutarate aminotransferase | oxaloacetate + L-arogenate(1-) <=> L-aspartate(1-) + prephenate | intracellular | 2.6.1.57, 2.6.1.78 | BMAA0667 or BMAA0879 | -
L-arogenate:2-oxoglutarate aminotransferase | 2-oxoglutarate + L-arogenate(1-) <=> prephenate + L-glutamate | intracellular | 2.6.1.79 | BMAA0667 or BMAA0879 | -
L-Phenylalanine:oxygen oxidoreductase (deaminating) | H2O + dioxygen + L-phenylalanine <=> NH4(+) + keto-phenylpyruvate + hydrogen peroxide | intracellular | 1.4.3.2 | BMA2713 or BMA3123 or BMAA0667 or BMAA0879 | -
L-Phenylalanine,tetrahydrobiopterin:oxygen oxidoreductase (4-hydroxylating) | 5,6,7,8-tetrahydrobiopterin + dioxygen + L-phenylalanine <=> H2O + D-erythro-7,8-dihydrobiopterin + L-tyrosine zwitterion | intracellular | 1.14.16.1 | BMA2927 | -
L-serine hydro-lyase (adding indole; L-tryptophan-forming) | H2O + L-tryptophan zwitterion <=> indole + L-serine | intracellular | 4.2.1.122, 4.2.1.20 | BMAA1721 or BMAA1719 | -
Phosphoenolpyruvate:D-erythrose-4-phosphate C-(1-carboxyvinyl)transferase (phosphate hydrolysing, 2-carboxy-2-oxoethyl-forming) | H2O + D-erythrose 4-phosphate(2-) + phosphoenolpyruvate <=> 7-phospho-2-dehydro-3-deoxy-D-arabino-heptonate + phosphate | intracellular | 2.5.1.54, 4.1.2.15 | BMA2339 or BMAA0987 | -
2-Dehydro-3-deoxy-D-arabino-heptonate 7-phosphate phosphate-lyase (cyclyzing) | (-)-3-dehydroquinate + phosphate <=> 7-phospho-2-dehydro-3-deoxy-D-arabino-heptonate | intracellular | 4.2.3.4, 4.6.1.3 | BMA2746 | -
N-(5-Phospho-D-ribosyl)anthranilate:pyrophosphate phosphoribosyl-transferase | anthranilate + 5-phosphoribosyl diphosphate <=> diphosphate(3-) + N-(5-phosphonato-beta-D-ribosyl)anthranilate | intracellular | 2.4.2.18 | BMAA0531 | -
N-(5-Phospho-beta-D-ribosyl)anthranilate ketol-isomerase | N-(5-phosphonato-beta-D-ribosyl)anthranilate <=> 1-(2-carboxylatophenylamino)-1-deoxy-D-ribulose 5-phosphate(3-) | intracellular | 5.3.1.24 | BMAA1722 | -
3-Dehydroquinate hydro-lyase | H2O + 3-Dehydroshikimate <=> (-)-3-dehydroquinate | intracellular | 4.2.1.10 | BMA2500 or BMAA0849 | -